One subsystem of AGORA2 Escherichia coli DEC1B, a genome-scale metabolic model of Escherichia coli DEC1B, version 2.01: 13 reactions and 8 genes.

1. N-Acetyl-D-galactosaminyl-(N-acetylneuraminyl)-D-galactosyl-D-glucosylceramide Hydrolase
   N-Acetyl-D-galactosaminyl-1,4-beta-N-acetylneuraminyl-2,3-alpha-D- galactosyl-1,4-beta-D-glucosylceramide + Water ⇌ N-acetylneuraminate + GA2  (cytosol)
   Genes: WP_000871489.1

2. (N-Acetylneuraminyl)-D-galactosyl-D-glucosylceramide hydrolase
   beta-D-Galactosyl-1,4-beta-D-glucosylceramide + N-acetylneuraminate ⇌ alpha-N-acetylneuraminosyl-(2->3)-beta-D-galactosyl-(1->4)-beta-D-glucosylceramide(1-) + Water  (cytosol)
   Genes: WP_000871489.1

3. beta-D-Galactosyl-1,4-beta-D-glucosylceramide galactohydrolase
   beta-D-Galactosyl-1,4-beta-D-glucosylceramide + Water ⇌ D-Galactose + D-glucosyl-N-acylsphingosine  (cytosol)
   Genes: BC88_RS21970 or WP_000177862.1

4. beta-D-Galactosyl-1,4-beta-D-glucosylceramide galactohydrolase
   beta-D-Galactosyl-1,4-beta-D-glucosylceramide + Water ⇌ beta D-Galactose + D-glucosyl-N-acylsphingosine  (cytosol)
   Genes: BC88_RS21970 or WP_000177862.1

5. Phosphatidate Phosphatase, EC 3.1.3.4
   ceramide 1-phosphate(2-) + Water → N-acylsphingosine + hydrogenphosphate  (cytosol)
   Genes: WP_001298457.1

6. Sphingomyelin Synthase (Homo Sapiens)
   N-acylsphingosine + Phosphatidylcholine → diglyceride + sphingomyelin betaine  (cytosol)
   Genes: WP_000461632.1

7. Sphingomyelin Phosphodiesterase, EC 3.1.4.12
   Water + sphingomyelin betaine → choline phosphate(1-) + N-acylsphingosine + proton  (cytosol)
   Genes: BC88_RS01315

8. S-Adenosyl-L-Methionine:Phosphodimethylethanolamine N-Methyltransferase, EC 2.1.1.103
   Phosphodimethylethanolamine + S-Adenosyl-L-methionine ⇌ S-Adenosyl-L-homocysteine + choline phosphate(1-)  (cytosol)
   Genes: WP_000139089.1

9. S-Adenosyl-L-Methionine:Methylethanolamine Phosphate N-Methyltransferase, EC 2.1.1.103
   N-methylethanolaminium phosphate(1-) + S-Adenosyl-L-methionine ⇌ Phosphodimethylethanolamine + S-Adenosyl-L-homocysteine + 2 proton  (cytosol)
   Genes: WP_000139089.1

10. Phosphatidate Phosphatase, EC 3.1.3.4
   Water + sphingosine 1-phosphate(1-) → hydrogenphosphate + sphingosine(1+)  (cytosol)
   Genes: WP_001298457.1

11. Sialidase, Cytosol (Neu2)
   N-acetylneuraminosyl-D-galactosyl-N-acetyl-D-galactosaminyl-(N-acetylneuraminosyl)-D-galactosyl-D-glucosylceramide dianion + Water → N-acetylneuraminate + ganglioside GM1  (cytosol)
   Genes: WP_000871489.1

12. Serine C-Palmitoyltransferase, EC 2.3.1.50
   proton + Palmitoyl-CoA (n-C16:0CoA) + L-serine → (2S)-1-hydroxy-3-oxooctadecan-2-aminium + Carbon dioxide + Coenzyme A  (cytosol)
   Genes: WP_000184860.1

13. 3-Sn-Phosphatidate Phosphohydrolase Sphingolipid Metabolism, EC 3.1.3.4
   Water + (2S,3R)-2-azaniumyl-3-hydroxyoctadecyl phosphate → hydrogenphosphate + sphinganine(1+)  (cytosol)
   Genes: WP_001298457.1

Genes: WP_000871489.1, BC88_RS21970, WP_000177862.1, WP_001298457.1, BC88_RS01315, WP_000184860.1, WP_000461632.1, WP_000139089.1

Subsystem: Sphingolipid metabolism